Cardiolipin Biosynthesis CL(15:0/i-19:0/i-20:0/22:0) (SMP0636387)

Organism: Rattus norvegicus
Category: Metabolite Pathway / Metabolic
Propagated by homology from SMP0205504

Description
Cardiolipin (CL) is an important component of the inner mitochondrial membrane where it constitutes about 20% of the total lipid composition. It is essential for the optimal function of numerous enzymes that are involved in mitochondrial energy metabolism (Wikipedia). Cardiolipin biosynthesis occurs mainly in the mitochondria, but there also exists an alternative synthesis route for CDP-diacylglycerol that takes place in the endoplasmic reticulum. This second route may supplement this pathway. All membrane-localized enzymes are coloured dark green in the image. First, dihydroxyacetone phosphate (or glycerone phosphate) from glycolysis is used by the cytosolic enzyme glycerol-3-phosphate dehydrogenase [NAD(+)] to synthesize sn-glycerol 3-phosphate. Second, the mitochondrial outer membrane enzyme glycerol-3-phosphate acyltransferase esterifies an acyl-group to the sn-1 position of sn-glycerol 3-phosphate to form 1-acyl-sn-glycerol 3-phosphate (lysophosphatidic acid or LPA). Third, the enzyme 1-acyl-sn-glycerol-3-phosphate acyltransferase converts LPA into phosphatidic acid (PA or 1,2-diacyl-sn-glycerol 3-phosphate) by esterifying an acyl-group to the sn-2 position of the glycerol backbone. PA is then transferred to the inner mitochondrial membrane to continue cardiolipin synthesis. Fourth, magnesium-dependent phosphatidate cytidylyltransferase catalyzes the conversion of PA into CDP-diacylglycerol. Fifth, CDP-diacylglycerol--glycerol-3-phosphate 3-phosphatidyltransferase synthesizes phosphatidylglycerophosphate (PGP). Sixth, phosphatidylglycerophosphatase and protein-tyrosine phosphatase dephosphorylates PGP to form phosphatidylglycerol (PG). Last, cardiolipin synthase catalyzes the synthesis of cardiolipin by transferring a phosphatidyl group from a second CDP-diacylglycerol to PG. It requires a divalent metal cation cofactor.

References
PMID 15057822, PMID 22673903, PMID 15489334, PMID 15632090